L-alanine degradation I in an organism or community that the file does not name
Subsystem of GCA_000020225.1 (dienerlab/2026_strain_course), a genome-scale metabolic model of an organism or community that the file does not name. It holds 6 reactions and 4 genes.

1. alanine racemase, EC 5.1.1.10, 5.1.1.1
   L-Alanine ⇌ D-Alanine  (cytosol)
   Genes: CP001071_1_1807 or CP001071_1_1861 or CP001071_1_2018 or CP001071_1_2112

2. glutamine racemase, EC 5.1.1.10, 5.1.1.1
   L-Glutamine ⇌ D-Glutamine  (cytosol)
   Genes: CP001071_1_1807 or CP001071_1_1861 or CP001071_1_2018 or CP001071_1_2112

3. serine racemase, EC 5.1.1.10, 5.1.1.1
   L-Serine ⇌ D-Serine  (cytosol)
   Genes: CP001071_1_1807 or CP001071_1_1861 or CP001071_1_2018 or CP001071_1_2112

4. ornithine racemase, EC 5.1.1.10, 5.1.1.1
   Ornithine ⇌ D-Ornithine  (cytosol)
   Genes: CP001071_1_1807 or CP001071_1_1861 or CP001071_1_2018 or CP001071_1_2112

5. 2-Amino-3-mercaptopropionic acid racemase, EC 5.1.1.10, 5.1.1.1
   L-Cysteine ⇌ D-Cysteine  (cytosol)
   Genes: CP001071_1_1807 or CP001071_1_1861 or CP001071_1_2018 or CP001071_1_2112

6. amino-acid racemase, EC 5.1.1.10, 5.1.1.1
   L-Amino acid ⇌ D-Amino acid  (cytosol)
   Genes: CP001071_1_1807 or CP001071_1_1861 or CP001071_1_2018 or CP001071_1_2112

Genes: CP001071_1_1807, CP001071_1_1861, CP001071_1_2018, CP001071_1_2112